One subsystem of Lactobacillus gasseri ATCC 33323 (Tjmoutinho/Lactobacillus), a genome-scale metabolic model of Lactobacillus gasseri ATCC 33323 = JCM 1131: 17 reactions and 18 genes.
The model file names no subsystems; reactions are grouped by the subsystem or pathway that their identifiers have in BiGG, VMH, KEGG or MetaCyc, so a group may be only a fragment of its pathway.

1. D-Galactonate hydro-lyase, EC 4.2.1.6
   D-Galactonate → H2O + 2-Dehydro-3-deoxy-D-galactonate  (cytosol)
   Genes: 324831_._13_._peg_._936 or 324831_._13_._peg_._936

2. UDPglucose 4-epimerase, EC 5.1.3.2
   UDP-glucose ⇌ UDP-galactose  (cytosol)
   Genes: 324831_._13_._peg_._1313 or 324831_._13_._peg_._1533

3. UDP-D-galactopyranose furanomutase, EC 5.4.99.9
   UDP-galactose ⇌ UDP-D-galacto-1,4-furanose  (cytosol)
   Genes: 324831_._13_._peg_._1132

4. UTP:alpha-D-galactose-1-phosphate uridylyltransferase, EC 2.7.7.10
   UTP + D-Galactose 1-phosphate ⇌ PPi + UDP-galactose  (cytosol)
   Genes: 324831_._13_._peg_._1310 or 324831_._13_._peg_._1698

5. a-galactosidase (stachyose), EC 3.2.1.22
   H2O + Stachyose → Galactose + Melitose  (cytosol)
   Genes: 324831_._13_._peg_._253

6. melibiose galactohydrolase, EC 3.2.1.22
   H2O + Melibiose ⇌ D-Glucose + Galactose  (cytosol)
   Genes: 324831_._13_._peg_._253

7. ATP:D-galactose 1-phosphotransferase, EC 2.7.1.6
   ATP + Galactose ⇌ ADP + H+ + D-Galactose 1-phosphate  (cytosol)
   Genes: 324831_._13_._peg_._1311

8. Raffinose galactohydrolase, EC 3.2.1.22
   H2O + Melitose → Sucrose + Galactose  (cytosol)
   Genes: 324831_._13_._peg_._253

9. sucrose glucohydrolase, EC 3.2.1.10, 3.2.1.20, 3.2.1.48
   H2O + Sucrose → D-Glucose + D-Fructose  (cytosol)
   Genes: 324831_._13_._peg_._211

10. Lactose 6-phosphate 6-phosphogalactohydrolase, EC 3.2.1.85
   H2O + Lactose-6-phosphate → beta-D-Glucose + 6-Phospho-D-galactose  (cytosol)
   Genes: 324831_._13_._peg_._489

11. D-Galactose 6-phosphate ketol-isomerase, EC 5.3.1.26
   6-Phospho-D-galactose ⇌ D-Tagatose 6-phosphate  (cytosol)
   Genes: 324831_._13_._peg_._479 or 324831_._13_._peg_._480

12. UTP:D-Tagatose 6-phosphate 1-phosphotransferase, EC 2.7.1.11
   UTP + D-Tagatose 6-phosphate ⇌ UDP + H+ + D-Tagatose 1,6-biphosphate  (cytosol)
   Genes: 324831_._13_._peg_._1777 or 324831_._13_._peg_._1778

13. CTP:D-Tagatose 6-phosphate 1-phosphotransferase, EC 2.7.1.11
   CTP + D-Tagatose 6-phosphate ⇌ H+ + CDP + D-Tagatose 1,6-biphosphate  (cytosol)
   Genes: 324831_._13_._peg_._1777 or 324831_._13_._peg_._1778

14. ATP:D-tagatose-6-phosphate 1-phosphotransferase, EC 2.7.1.11, 2.7.1.144, 2.7.1.56
   ATP + D-Tagatose 6-phosphate ⇌ ADP + H+ + D-Tagatose 1,6-biphosphate  (cytosol)
   Genes: (324831_._13_._peg_._147 and 324831_._13_._peg_._1654) or 324831_._13_._peg_._862 or (324831_._13_._peg_._1777 or 324831_._13_._peg_._1778) or 324831_._13_._peg_._1311

15. ITP:D-Tagatose 6-phosphate 1-phosphotransferase, EC 2.7.1.11
   ITP + D-Tagatose 6-phosphate ⇌ H+ + IDP + D-Tagatose 1,6-biphosphate  (cytosol)
   Genes: 324831_._13_._peg_._1777 or 324831_._13_._peg_._1778

16. D-tagatose 1,6-bisphosphate D-glyceraldehyde-3-phosphate-lyase (glycerone-phosphate-forming), EC 4.1.2.40
   D-Tagatose 1,6-biphosphate ⇌ Glycerone-phosphate + Glyceraldehyde3-phosphate  (cytosol)
   Genes: 324831_._13_._peg_._144

17. rxn03838, EC 3.2.1.22
   H2O + Manninotriose → Galactose + Melibiose  (cytosol)
   Genes: 324831_._13_._peg_._253

Subsystem: Galactose metabolism